A KEGG organism pathway
Organism: Sphingorhabdus lutea (Prokaryotes > Bacteria > Alphaproteobacteria > Sphingorhabdus) (part 2 of 2)
Projected from a reference pathway through KEGG orthologs, so not all of it need apply to this organism.

Further reactions
* Fumarate + Acetoacetate <=> 4-Fumarylacetoacetate. Acetoacetate + Fumarate <=> 4-Fumarylacetoacetate + H2O (R01364, EC 3.7.1.2). Catalysed by fumarylacetoacetate (FAA) hydrolase: LPB140_09605.
* (S)-Malate <=> Glyoxylate. (S)-Malate + CoA <=> Acetyl-CoA + H2O + Glyoxylate (R00472, EC 2.3.3.9). Catalysed by malate synthase: LPB140_04835.
* Pyruvate <=> Phosphoenolpyruvate. ATP + Pyruvate <=> ADP + Phosphoenolpyruvate (R00200, EC 2.7.1.40). Catalysed by pyruvate kinase: LPB140_11840.
* Pyruvate <=> Acetyl-CoA. Pyruvate + CoA + NAD+ <=> Acetyl-CoA + CO2 + NADH + H+ (R00209, EC 1.2.1.104). Catalysed by pyruvate dehydrogenase E1 component subunit alpha: LPB140_07970; pyruvate dehydrogenase E1 component subunit beta: LPB140_07965; dihydrolipoyl dehydrogenase: LPB140_02955, LPB140_07610; pyruvate dehydrogenase E2 component (dihydrolipoyllysine-residue acetyltransferase): LPB140_07605.
* Succinate semialdehyde <=> Succinate. Succinate semialdehyde + NAD+ + H2O <=> Succinate + NADH + H+ (R00713, EC 1.2.1.16). Catalysed by succinate-semialdehyde dehydrogenase / glutarate-semialdehyde dehydrogenase: LPB140_02620, LPB140_03490.
* Succinate semialdehyde <=> Succinate. Succinate semialdehyde + NADP+ + H2O <=> Succinate + NADPH + H+ (R00714, EC 1.2.1.16, 1.2.1.79). Catalysed by succinate-semialdehyde dehydrogenase / glutarate-semialdehyde dehydrogenase: LPB140_02620, LPB140_03490.
* (S)-3-Hydroxybutanoyl-CoA <=> Acetoacetyl-CoA. (S)-3-Hydroxybutanoyl-CoA + NADP+ <=> Acetoacetyl-CoA + NADPH + H+ (R01976, EC 1.1.1.157). Catalysed by 3-hydroxybutyryl-CoA dehydrogenase: LPB140_02470.
* L-Glutamate <=> L-Glutamine. 2 L-Glutamate + NADP+ <=> L-Glutamine + 2-Oxoglutarate + NADPH + H+ (R00114, EC 1.4.1.13). Catalysed by glutamate synthase (NADPH) large chain: LPB140_09980; glutamate synthase (NADPH) small chain: LPB140_09975.
* L-Glutamate <=> 2-Oxoglutarate. L-Glutamate + NAD+ + H2O <=> 2-Oxoglutarate + Ammonia + NADH + H+ (R00243, EC 1.4.1.2). Catalysed by glutamate dehydrogenase: LPB140_11340.
* 2-Oxoglutarate <=> Succinyl-CoA. 2-Oxoglutarate + CoA + NAD+ <=> Succinyl-CoA + CO2 + NADH + H+ (R08549, EC 1.2.1.105). Catalysed by 2-oxoglutarate dehydrogenase E1 component: LPB140_02935; dihydrolipoyl dehydrogenase: LPB140_02955, LPB140_07610; 2-oxoglutarate dehydrogenase E2 component (dihydrolipoamide succinyltransferase): LPB140_02945.
* L-Glutamate <=> L-Glutamyl-tRNA(Glu). tRNA(Glu) + L-Glutamate + ATP <=> L-Glutamyl-tRNA(Glu) + Diphosphate + AMP (R05578, EC 6.1.1.17). Catalysed by glutamyl-tRNA synthetase: LPB140_11695.
* 5-Aminolevulinate <=> Porphobilinogen. 2 5-Aminolevulinate <=> Porphobilinogen + 2 H2O (R00036, EC 4.2.1.24). Catalysed by porphobilinogen synthase: LPB140_11395.
* Porphobilinogen <=> Hydroxymethylbilane. 4 Porphobilinogen + H2O <=> Hydroxymethylbilane + 4 Ammonia (R00084, EC 2.5.1.61). Catalysed by hydroxymethylbilane synthase: LPB140_00075.
* Hydroxymethylbilane <=> Uroporphyrinogen III. Hydroxymethylbilane <=> Uroporphyrinogen III + H2O (R03165, EC 4.2.1.75). Catalysed by uroporphyrinogen-III synthase: LPB140_00080.
* Uroporphyrinogen III <=> Precorrin 2. 2 S-Adenosyl-L-methionine + Uroporphyrinogen III <=> 2 S-Adenosyl-L-homocysteine + Precorrin 2 (R03194, EC 2.1.1.107). Catalysed by uroporphyrin-III C-methyltransferase / precorrin-2 dehydrogenase / sirohydrochlorin ferrochelatase: LPB140_04035; uroporphyrin-III C-methyltransferase: LPB140_05630.
* Precorrin 2 <=> Sirohydrochlorin. Precorrin 2 + NAD+ <=> Sirohydrochlorin + NADH + H+ (R03947, EC 1.3.1.76). Catalysed by uroporphyrin-III C-methyltransferase / precorrin-2 dehydrogenase / sirohydrochlorin ferrochelatase: LPB140_04035.
* Isocitrate <=> Glyoxylate. Isocitrate <=> Succinate + Glyoxylate (R00479, EC 4.1.3.1). Catalysed by isocitrate/methylisocitrate lyase: LPB140_06410.
* 3-Phospho-D-glycerate <=> 3-Phosphonooxypyruvate. 3-Phospho-D-glycerate + NAD+ <=> 3-Phosphonooxypyruvate + NADH + H+ (R01513, EC 1.1.1.95). Catalysed by D-3-phosphoglycerate dehydrogenase / 2-oxoglutarate reductase: LPB140_11365.
* D-Ribose 5-phosphate <=> 5-Phospho-alpha-D-ribose 1-diphosphate. ATP + D-Ribose 5-phosphate <=> AMP + 5-Phospho-alpha-D-ribose 1-diphosphate (R01049, EC 2.7.6.1). Catalysed by ribose-phosphate pyrophosphokinase: LPB140_02315.
* L-Serine <=> O-Acetyl-L-serine. L-Serine + Acetyl-CoA <=> O-Acetyl-L-serine + CoA (R00586, EC 2.3.1.30). Catalysed by serine O-acetyltransferase: LPB140_04600.
* Hydrogen sulfide + O-Acetyl-L-serine <=> Acetate + L-Cysteine. O-Acetyl-L-serine + Hydrogen sulfide <=> L-Cysteine + Acetate (R00897, EC 2.5.1.47). Catalysed by cysteine synthase: LPB140_09480, LPB140_09680.
* L-Serine <=> 5,10-Methylenetetrahydromethanopterin. L-Serine + 5,6,7,8-Tetrahydromethanopterin <=> 5,10-Methylenetetrahydromethanopterin + Glycine + H2O (R09099, EC 2.1.2.1). Catalysed by glycine hydroxymethyltransferase: glyA.
* 2-Phospho-D-glycerate <=> 3-Phospho-D-glycerate (R01518, EC 5.4.2.11). Catalysed by 2,3-bisphosphoglycerate-dependent phosphoglycerate mutase: gpmA (LPB140_01960).
* alpha-D-Glucose 6-phosphate <=> beta-D-Fructose 6-phosphate (R02740, EC 5.3.1.9). Catalysed by glucose-6-phosphate isomerase: LPB140_07435.
* 4-Maleylacetoacetate <=> 4-Fumarylacetoacetate (R03181, EC 5.2.1.2). Catalysed by maleylacetoacetate isomerase: LPB140_06735.
* S-(Hydroxymethyl)glutathione <=> S-Formylglutathione. S-(Hydroxymethyl)glutathione + NAD+ <=> S-Formylglutathione + NADH + H+ (R06983, EC 1.1.1.284). Catalysed by S-(hydroxymethyl)glutathione dehydrogenase / alcohol dehydrogenase: LPB140_04890, LPB140_05400.
* D-Gluconic acid <=> 6-Phospho-D-gluconate. ATP + D-Gluconic acid <=> ADP + 6-Phospho-D-gluconate (R01737, EC 2.7.1.12). Catalysed by gluconokinase: LPB140_03050.
* L-Aspartate 4-semialdehyde <=> (2S,4S)-4-Hydroxy-2,3,4,5-tetrahydrodipicolinate. L-Aspartate 4-semialdehyde + Pyruvate <=> (2S,4S)-4-Hydroxy-2,3,4,5-tetrahydrodipicolinate + H2O (R10147, EC 4.3.3.7). Catalysed by 4-hydroxy-tetrahydrodipicolinate synthase: LPB140_08605.
* 3-Hydroxypimeloyl-CoA <=> 3-Oxopimeloyl-CoA. 3-Hydroxypimeloyl-CoA + NAD+ <=> 3-Oxopimeloyl-CoA + NADH + H+ (R05305, EC 1.1.1.35). Catalysed by 3-hydroxyacyl-CoA dehydrogenase / enoyl-CoA hydratase / 3-hydroxybutyryl-CoA epimerase: LPB140_11160.
* 3-Oxopimeloyl-CoA <=> Glutaryl-CoA. 3-Oxopimeloyl-CoA + CoA <=> Glutaryl-CoA + Acetyl-CoA (R05586, EC 2.3.1.16). Catalysed by acetyl-CoA acyltransferase: LPB140_02185, LPB140_04225.
* Ammonia <=> L-Glutamine. ATP + L-Glutamate + Ammonia <=> ADP + Orthophosphate + L-Glutamine (R00253, EC 6.3.1.2). Catalysed by glutamine synthetase: LPB140_10900.
* 3'-Phosphoadenylyl sulfate <=> Adenylyl sulfate. 3'-Phosphoadenylyl sulfate + H2O <=> Adenylyl sulfate + Orthophosphate (R00508, EC 3.1.3.7). Catalysed by 3'(2'), 5'-bisphosphate nucleotidase: LPB140_09335.
* O-Succinyl-L-homoserine + Hydrogen sulfide <=> L-Homocysteine + Succinate (R01288, EC 2.5.1.-). Catalysed by O-succinylhomoserine sulfhydrylase: LPB140_06840.
* Hydrogen sulfide <=> Polysulfide. n Hydrogen sulfide + n Quinone <=> Polysulfide + n Hydroquinone (R10152, EC 1.8.5.4). Catalysed by sulfide:quinone oxidoreductase: LPB140_00345.
* Thiosulfate <=> Sulfite. Thiosulfate + Cyanide ion <=> Sulfite + Thiocyanate (R01931, EC 2.8.1.1). Catalysed by thiosulfate/3-mercaptopyruvate sulfurtransferase: sseA (LPB140_00655).
* D-Glucose 1-phosphate <=> UDP-glucose. UTP + D-Glucose 1-phosphate <=> Diphosphate + UDP-glucose (R00289, EC 2.7.7.9). Catalysed by UTP--glucose-1-phosphate uridylyltransferase: LPB140_11025.
* UDP-glucose <=> UDP-glucuronate. UDP-glucose + H2O + 2 NAD+ <=> UDP-glucuronate + 2 NADH + 2 H+ (R00286, EC 1.1.1.22). Catalysed by UDPglucose 6-dehydrogenase: LPB140_09315.
* O-Phospho-L-serine <=> L-Serine. O-Phospho-L-serine + H2O <=> L-Serine + Orthophosphate (R00582, EC 3.1.3.3). Catalysed by phosphoserine phosphatase: LPB140_09055.
* Ethanol <=> Acetaldehyde. Ethanol + NAD+ <=> Acetaldehyde + NADH + H+ (R00754, EC 1.1.1.1). Catalysed by S-(hydroxymethyl)glutathione dehydrogenase / alcohol dehydrogenase: LPB140_04890, LPB140_05400.
* D-Fructose 1-phosphate <=> Glycerone phosphate. D-Fructose 1-phosphate <=> Glycerone phosphate + D-Glyceraldehyde (R02568, EC 4.1.2.13). Catalysed by fructose-bisphosphate aldolase, class I: LPB140_07075.
* alpha-D-Glucose <=> beta-D-Glucose (R01602, EC 5.1.3.3). Catalysed by aldose 1-epimerase: LPB140_02410, LPB140_03575.
* D-Glucono-1,5-lactone <=> D-Gluconic acid. D-Glucono-1,5-lactone + H2O <=> D-Gluconic acid (R01519, EC 3.1.1.17). Catalysed by gluconolactonase: LPB140_02625, LPB140_03445.
* beta-D-Glucose <=> beta-D-Glucose 6-phosphate. ATP + beta-D-Glucose <=> ADP + beta-D-Glucose 6-phosphate (R01600, EC 2.7.1.2). Catalysed by glucokinase: LPB140_05510, LPB140_05520.
* alpha-D-Glucose <=> alpha-D-Glucose 6-phosphate. ATP + alpha-D-Glucose <=> ADP + alpha-D-Glucose 6-phosphate (R01786, EC 2.7.1.2). Catalysed by glucokinase: LPB140_05510, LPB140_05520.
* Pyridoxamine <=> Pyridoxal. Pyridoxamine + H2O + Oxygen <=> Pyridoxal + Ammonia + Hydrogen peroxide (R01710, EC 1.4.3.5). Catalysed by pyridoxamine 5'-phosphate oxidase: LPB140_11280.
* Pyridoxine <=> Pyridoxal. Pyridoxine + Oxygen <=> Pyridoxal + Hydrogen peroxide (R01711, EC 1.4.3.5). Catalysed by pyridoxamine 5'-phosphate oxidase: LPB140_11280.
* L-Homoserine <=> O-Phospho-L-homoserine. ATP + L-Homoserine <=> ADP + O-Phospho-L-homoserine (R01771, EC 2.7.1.39). Catalysed by homoserine kinase type II: LPB140_09545.
* O-Phospho-L-homoserine <=> L-Threonine. O-Phospho-L-homoserine + H2O <=> L-Threonine + Orthophosphate (R01466, EC 4.2.3.1). Catalysed by threonine synthase: LPB140_02685.
* L-Threonine <=> Glycine. L-Threonine <=> Glycine + Acetaldehyde (R00751, EC 4.1.2.48). Catalysed by threonine aldolase: LPB140_05335.
* L-Homoserine <=> L-Aspartate 4-semialdehyde. L-Homoserine + NAD+ <=> L-Aspartate 4-semialdehyde + NADH + H+ (R01773, EC 1.1.1.3). Catalysed by homoserine dehydrogenase: LPB140_02460.
* L-Homoserine <=> L-Aspartate 4-semialdehyde. L-Homoserine + NADP+ <=> L-Aspartate 4-semialdehyde + NADPH + H+ (R01775, EC 1.1.1.3). Catalysed by homoserine dehydrogenase: LPB140_02460.
* L-Homoserine <=> O-Succinyl-L-homoserine. Succinyl-CoA + L-Homoserine <=> CoA + O-Succinyl-L-homoserine (R01777, EC 2.3.1.46). Catalysed by homoserine O-acetyltransferase/O-succinyltransferase: LPB140_00095.
* epsilon-Caprolactone <=> 6-Hydroxyhexanoic acid. epsilon-Caprolactone + H2O <=> 6-Hydroxyhexanoic acid (R03751, EC 3.1.1.17). Catalysed by gluconolactonase: LPB140_02625, LPB140_03445.
* N-Succinyl-LL-2,6-diaminoheptanedioate <=> LL-2,6-Diaminoheptanedioate. N-Succinyl-LL-2,6-diaminoheptanedioate + H2O <=> Succinate + LL-2,6-Diaminoheptanedioate (R02734, EC 3.5.1.18). Catalysed by succinyl-diaminopimelate desuccinylase: LPB140_05810.
* LL-2,6-Diaminoheptanedioate <=> meso-2,6-Diaminoheptanedioate (R02735, EC 5.1.1.7). Catalysed by diaminopimelate epimerase: LPB140_08260.
* meso-2,6-Diaminoheptanedioate <=> L-Lysine. meso-2,6-Diaminoheptanedioate <=> L-Lysine + CO2 (R00451, EC 4.1.1.20). Catalysed by diaminopimelate decarboxylase: LPB140_04030, LPB140_06210.
* D-Allose 6-phosphate <=> D-Allulose 6-phosphate (R09030, EC 5.3.1.6). Catalysed by ribose 5-phosphate isomerase B: LPB140_08760.
* 3-Hydroxy-3-(4-methylpent-3-en-1-yl)glutaryl-CoA <=> 7-Methyl-3-oxo-6-octenoyl-CoA. 3-Hydroxy-3-(4-methylpent-3-en-1-yl)glutaryl-CoA <=> 7-Methyl-3-oxo-6-octenoyl-CoA + Acetate (R08090, EC 4.1.3.4). Catalysed by hydroxymethylglutaryl-CoA lyase: LPB140_01135.
* 7-Methyl-3-oxo-6-octenoyl-CoA <=> 5-Methylhex-4-enoyl-CoA + Acetyl-CoA. 7-Methyl-3-oxo-6-octenoyl-CoA + CoA <=> 5-Methylhex-4-enoyl-CoA + Acetyl-CoA (R08091, EC 2.3.1.16). Catalysed by acetyl-CoA acyltransferase: LPB140_02185, LPB140_04225.
* (2E)-5-Methylhexa-2,4-dienoyl-CoA <=> 3-Hydroxy-5-methylhex-4-enoyl-CoA. (2E)-5-Methylhexa-2,4-dienoyl-CoA + H2O <=> 3-Hydroxy-5-methylhex-4-enoyl-CoA (R08093, EC 4.2.1.17). Catalysed by enoyl-CoA hydratase: LPB140_10255; 3-hydroxyacyl-CoA dehydrogenase / enoyl-CoA hydratase / 3-hydroxybutyryl-CoA epimerase: LPB140_11160.
* 3-Hydroxy-5-methylhex-4-enoyl-CoA <=> 5-Methyl-3-oxo-4-hexenoyl-CoA. 3-Hydroxy-5-methylhex-4-enoyl-CoA + NAD+ <=> 5-Methyl-3-oxo-4-hexenoyl-CoA + NADH + H+ (R08094, EC 1.1.1.35). Catalysed by 3-hydroxyacyl-CoA dehydrogenase / enoyl-CoA hydratase / 3-hydroxybutyryl-CoA epimerase: LPB140_11160.
* 5-Methyl-3-oxo-4-hexenoyl-CoA <=> 3-Methylcrotonyl-CoA. 5-Methyl-3-oxo-4-hexenoyl-CoA + CoA <=> 3-Methylcrotonyl-CoA + Acetyl-CoA (R08095, EC 2.3.1.16). Catalysed by acetyl-CoA acyltransferase: LPB140_02185, LPB140_04225.
* O-Phospho-L-serine <=> 3-Phosphonooxypyruvate. O-Phospho-L-serine + 2-Oxoglutarate <=> 3-Phosphonooxypyruvate + L-Glutamate (R04173, EC 2.6.1.52). Catalysed by phosphoserine aminotransferase: LPB140_11370.
* 2,3,4,5-Tetrahydrodipicolinate <=> (2S,4S)-4-Hydroxy-2,3,4,5-tetrahydrodipicolinate. 2,3,4,5-Tetrahydrodipicolinate + NAD+ + H2O <=> (2S,4S)-4-Hydroxy-2,3,4,5-tetrahydrodipicolinate + NADH + H+ (R04198, EC 1.17.1.8). Catalysed by 4-hydroxy-tetrahydrodipicolinate reductase: LPB140_05695.
* 2,3,4,5-Tetrahydrodipicolinate <=> (2S,4S)-4-Hydroxy-2,3,4,5-tetrahydrodipicolinate. 2,3,4,5-Tetrahydrodipicolinate + NADP+ + H2O <=> (2S,4S)-4-Hydroxy-2,3,4,5-tetrahydrodipicolinate + NADPH + H+ (R04199, EC 1.17.1.8). Catalysed by 4-hydroxy-tetrahydrodipicolinate reductase: LPB140_05695.
* 2,3,4,5-Tetrahydrodipicolinate <=> N-Succinyl-2-L-amino-6-oxoheptanedioate. Succinyl-CoA + 2,3,4,5-Tetrahydrodipicolinate + H2O <=> CoA + N-Succinyl-2-L-amino-6-oxoheptanedioate (R04365, EC 2.3.1.117). Catalysed by 2,3,4,5-tetrahydropyridine-2,6-dicarboxylate N-succinyltransferase: LPB140_02095.
* N-Succinyl-LL-2,6-diaminoheptanedioate <=> N-Succinyl-2-L-amino-6-oxoheptanedioate. N-Succinyl-LL-2,6-diaminoheptanedioate + 2-Oxoglutarate <=> N-Succinyl-2-L-amino-6-oxoheptanedioate + L-Glutamate (R04475, EC 2.6.1.17). Catalysed by acetylornithine/N-succinyldiaminopimelate aminotransferase: LPB140_04965.
* 1,2-Dichloroethane <=> 2-Chloroethanol. 1,2-Dichloroethane + H2O <=> 2-Chloroethanol + Hydrochloric acid (R05284, EC 3.8.1.5). Catalysed by haloalkane dehalogenase: LPB140_03965.
* trans-1,3-Dichloropropene <=> trans-3-Chloro-2-propene-1-ol. trans-1,3-Dichloropropene + H2O <=> trans-3-Chloro-2-propene-1-ol + Hydrochloric acid (R05367, EC 3.8.1.5). Catalysed by haloalkane dehalogenase: LPB140_03965.
* trans-3-Chloro-2-propene-1-ol <=> trans-3-Chloroallyl aldehyde. trans-3-Chloro-2-propene-1-ol + NAD+ <=> trans-3-Chloroallyl aldehyde + NADH + H+ (R05233, EC 1.1.1.1). Catalysed by S-(hydroxymethyl)glutathione dehydrogenase / alcohol dehydrogenase: LPB140_04890, LPB140_05400.
* cis-1,3-Dichloropropene <=> cis-3-Chloro-2-propene-1-ol. cis-1,3-Dichloropropene + H2O <=> cis-3-Chloro-2-propene-1-ol + Hydrochloric acid (R05368, EC 3.8.1.5). Catalysed by haloalkane dehalogenase: LPB140_03965.
* cis-3-Chloro-2-propene-1-ol <=> cis-3-Chloroallyl aldehyde. cis-3-Chloro-2-propene-1-ol + NAD+ <=> cis-3-Chloroallyl aldehyde + NADH + H+ (R05234, EC 1.1.1.1). Catalysed by S-(hydroxymethyl)glutathione dehydrogenase / alcohol dehydrogenase: LPB140_04890, LPB140_05400.
* 1,3,4,6-Tetrachloro-1,4-cyclohexadiene <=> 2,4,5-Trichloro-2,5-cyclohexadiene-1-ol. 1,3,4,6-Tetrachloro-1,4-cyclohexadiene + H2O <=> 2,4,5-Trichloro-2,5-cyclohexadiene-1-ol + Hydrochloric acid (R05369, EC 3.8.1.5). Catalysed by haloalkane dehalogenase: LPB140_03965.
* 2,4,5-Trichloro-2,5-cyclohexadiene-1-ol <=> 2,5-Dichloro-2,5-cyclohexadiene-1,4-diol. 2,4,5-Trichloro-2,5-cyclohexadiene-1-ol + H2O <=> 2,5-Dichloro-2,5-cyclohexadiene-1,4-diol + Hydrochloric acid (R05370, EC 3.8.1.5). Catalysed by haloalkane dehalogenase: LPB140_03965.
* Benzoylacetyl-CoA <=> Benzoyl-CoA. Benzoylacetyl-CoA + CoA <=> Benzoyl-CoA + Acetyl-CoA (R05506, EC 2.3.1.16). Catalysed by acetyl-CoA acyltransferase: LPB140_02185, LPB140_04225.
* Phenylpropanoate <=> cis-3-(Carboxy-ethyl)-3,5-cyclo-hexadiene-1,2-diol. Phenylpropanoate + Oxygen + NADH + H+ <=> cis-3-(Carboxy-ethyl)-3,5-cyclo-hexadiene-1,2-diol + NAD+ (R06782, EC 1.14.12.19). Catalysed by 3-phenylpropionate/trans-cinnamate dioxygenase ferredoxin reductase component: LPB140_05875.
* D-Mannonate <=> 2-Dehydro-3-deoxy-D-gluconate. D-Mannonate <=> 2-Dehydro-3-deoxy-D-gluconate + H2O (R05606, EC 4.2.1.8). Catalysed by mannonate dehydratase: LPB140_04105.
* 1-Hydroxymethylnaphthalene <=> 1-Naphthaldehyde. 1-Hydroxymethylnaphthalene + NAD+ <=> 1-Naphthaldehyde + NADH + H+ (R06917, EC 1.1.1.1). Catalysed by S-(hydroxymethyl)glutathione dehydrogenase / alcohol dehydrogenase: LPB140_04890, LPB140_05400.
* (2-Naphthyl)methanol <=> 2-Naphthaldehyde. (2-Naphthyl)methanol + NAD+ <=> 2-Naphthaldehyde + NADH + H+ (R06927, EC 1.1.1.1). Catalysed by S-(hydroxymethyl)glutathione dehydrogenase / alcohol dehydrogenase: LPB140_04890, LPB140_05400.
* Phenylacetonitrile <=> Phenylacetic acid. Phenylacetonitrile + 2 H2O <=> Phenylacetic acid + Ammonia (R07855, EC 3.5.5.1). Catalysed by nitrilase: LPB140_07360.
* beta-1,2,3,4,5,6-Hexachlorocyclohexane <=> beta-2,3,4,5,6-Pentachlorocyclohexanol. beta-1,2,3,4,5,6-Hexachlorocyclohexane + H2O <=> beta-2,3,4,5,6-Pentachlorocyclohexanol + Hydrochloric acid (R07669, EC 3.8.1.5). Catalysed by haloalkane dehalogenase: LPB140_03965.
* beta-2,3,4,5,6-Pentachlorocyclohexanol <=> beta-2,3,5,6-Tetrachloro-1,4-cyclohexanediol. beta-2,3,4,5,6-Pentachlorocyclohexanol + H2O <=> beta-2,3,5,6-Tetrachloro-1,4-cyclohexanediol + Hydrochloric acid (R07670, EC 3.8.1.5). Catalysed by haloalkane dehalogenase: LPB140_03965.
* Thiobenzamide <=> Thiobenzamide S-oxide. Thiobenzamide + Oxygen + NADPH + H+ <=> Thiobenzamide S-oxide + NADP+ + H2O (R07836, EC 1.14.13.-). Catalysed by monooxygenase: LPB140_10225.
* Thiobenzamide S-oxide <=> Thiobenzamide S,S-dioxide. Thiobenzamide S-oxide + NADPH + H+ + Oxygen <=> Thiobenzamide S,S-dioxide + NADP+ + H2O (R07837, EC 1.14.13.-). Catalysed by monooxygenase: LPB140_10225.
* Benzonitrile <=> Benzoate. Benzonitrile + 2 H2O <=> Benzoate + Ammonia (R05591, EC 3.5.5.1). Catalysed by nitrilase: LPB140_07360.
* Trinitrotoluene <=> 4-Hydroxylamino-2,6-dinitrotoluene. Trinitrotoluene + 2 NADPH + 2 H+ <=> 4-Hydroxylamino-2,6-dinitrotoluene + 2 NADP+ + H2O (R08014, EC 1.-.-.-). Catalysed by nitroreductase / dihydropteridine reductase: LPB140_00435; N-ethylmaleimide reductase: LPB140_01635.
* Trinitrotoluene <=> 4-Hydroxylamino-2,6-dinitrotoluene. Trinitrotoluene + 2 NADH + 2 H+ <=> 4-Hydroxylamino-2,6-dinitrotoluene + 2 NAD+ + H2O (R08017, EC 1.-.-.-). Catalysed by nitroreductase / dihydropteridine reductase: LPB140_00435; N-ethylmaleimide reductase: LPB140_01635.
* Trinitrotoluene <=> 2-Hydroxylamino-4,6-dinitrotoluene. Trinitrotoluene + 2 NADH + 2 H+ <=> 2-Hydroxylamino-4,6-dinitrotoluene + 2 NAD+ + H2O (R08042, EC 1.-.-.-). Catalysed by nitroreductase / dihydropteridine reductase: LPB140_00435; N-ethylmaleimide reductase: LPB140_01635.
* Methanesulfonic acid <=> Sulfite. Methanesulfonic acid + Reduced FMN + Oxygen <=> FMN + Sulfite + H2O + Formaldehyde (R10206, EC 1.14.14.34, 1.14.14.5). Catalysed by FMN reductase: LPB140_01260.
* 3,24-Dioxocholest-4-en-26-oyl-CoA <=> 3-Oxochol-4-en-24-oyl-CoA. 3,24-Dioxocholest-4-en-26-oyl-CoA + CoA <=> 3-Oxochol-4-en-24-oyl-CoA + Propanoyl-CoA (R13467, EC 2.3.1.16). Catalysed by acetyl-CoA acyltransferase: LPB140_02185, LPB140_04225.
* 3,22-Dioxochol-4-en-24-oyl-CoA <=> 3-Oxopregnene-20-carboxyl-CoA. 3,22-Dioxochol-4-en-24-oyl-CoA + CoA <=> 3-Oxopregnene-20-carboxyl-CoA + Acetyl-CoA (R13471, EC 2.3.1.16). Catalysed by acetyl-CoA acyltransferase: LPB140_02185, LPB140_04225.
* 3-[(3aS,4S,5R,7aS)-5-Hydroxy-7a-methyl-1-oxooctahydro-1H-inden-4-yl]-3-oxopropanoyl-CoA <=> (3aS,4S,5R,7aS)-5-Hydroxy-7a-methyl-1-oxooctahydro-1H-indene-4-carboxyl-CoA + Acetyl-CoA. 3-[(3aS,4S,5R,7aS)-5-Hydroxy-7a-methyl-1-oxooctahydro-1H-inden-4-yl]-3-oxopropanoyl-CoA + CoA <=> (3aS,4S,5R,7aS)-5-Hydroxy-7a-methyl-1-oxooctahydro-1H-indene-4-carboxyl-CoA + Acetyl-CoA (R13479, EC 2.3.1.16). Catalysed by acetyl-CoA acyltransferase: LPB140_02185, LPB140_04225.
* 9-Carboxy-6-methyl-3,7-dioxononanoyl-CoA <=> 7-Carboxy-4-methyl-5-oxoheptanoyl-CoA. 9-Carboxy-6-methyl-3,7-dioxononanoyl-CoA + CoA <=> 7-Carboxy-4-methyl-5-oxoheptanoyl-CoA + Acetyl-CoA (R13483, EC 2.3.1.16). Catalysed by acetyl-CoA acyltransferase: LPB140_02185, LPB140_04225.

Other genes on the map
* LPB140_11170: hypothetical protein [K01796; EC 5.1.99.4]
* LPB140_05125: ferredoxin [K04755]

The pathway described above: Microbial metabolism in diverse environments - Sphingorhabdus lutea
KEGG pathway sphl01120

Modules complete in this genome
* Pentose phosphate pathway, non-oxidative phase, fructose-6P => ribose-5P (M00007)
* Entner-Doudoroff pathway, glucose-6P => glyceraldehyde-3P + pyruvate (M00008)
* Assimilatory nitrate reduction, nitrate => ammonia (M00531)
* CAM (Crassulacean acid metabolism), dark (M00168)
* CAM (Crassulacean acid metabolism), light (M00169)
